One subsystem of AGORA 1.03 Pantoea agglomerans IG1, a genome-scale metabolic model of Pantoea agglomerans IG1: 222 reactions and 254 genes (part 1 of 2).

- (S)-propane-1,2-diol [extracellular space] <=> (S)-propane-1,2-diol [cytosol]. S-Propane-1,2-diol facilitated transport, no gene assigned.
- meso-2,6-Diaminoheptanedioate [extracellular space] + H+ [extracellular space] <=> meso-2,6-Diaminoheptanedioate [cytosol] + H+ [cytosol]. meso-2,6-Diaminoheptanedioate transport via proton symport, reversible, no gene assigned.
- 2-Hydroxyphenylacetate [extracellular space] + H+ [extracellular space] <=> 2-Hydroxyphenylacetate [cytosol] + H+ [cytosol]. 2-Hydroxyphenylacetate transport in via proton symport reversible, no gene assigned.
- L-dopa [extracellular space] + H+ [extracellular space] => L-dopa [cytosol] + H+ [cytosol]. L-Dopa transport in via proton symport, no gene assigned.
- 3-methyl-2-oxopentanoate [extracellular space] + H+ [extracellular space] <=> 3-methyl-2-oxopentanoate [cytosol] + H+ [cytosol]. 3-Methyl-2-oxopentanoate transport via proton symport reversible, no gene assigned.
- 5-hydroxy-L-tryptophan [extracellular space] + H+ [extracellular space] => 5-hydroxy-L-tryptophan [cytosol] + H+ [cytosol]. L-Dopa transport in via proton symport, no gene assigned.
- acetaldehyde [extracellular space] <=> acetaldehyde [cytosol]. Acetaldehyde Reversible Transport, no gene assigned.
- N-acetyl-D-glucosamine [extracellular space] + H+ [extracellular space] <=> N-acetyl-D-glucosamine [cytosol] + H+ [cytosol]. acgam[c] transport via proton symport, no gene assigned.
- N-acetyl-D-glucosamine [extracellular space] + Phosphoenolpyruvate [cytosol] => N-acetyl-D-glucosamine 6-phosphate(2-) [cytosol] + pyruvate [cytosol]. N-Acetyl-D-glucosamine transport via PEP:Pyr PTS, encoded by g.24285.CDS.1983 and g.24285.CDS.2696 and unknown gene and g.24285.CDS.2696.
- (R)-Acetoin [extracellular space] <=> (R)-Acetoin [cytosol]. R acetoin diffusion, no gene assigned.
- acetate [extracellular space] + H+ [extracellular space] <=> acetate [cytosol] + H+ [cytosol]. Acetate Reversible Transport via Proton Symport, no gene assigned.
- Adenosine [extracellular space] + H+ [extracellular space] <=> Adenosine [cytosol] + H+ [cytosol]. Adenosine Transport Cnt3, encoded by (g.24285.CDS.4135 or g.24285.CDS.2763) or g.24285.CDS.1365.
- Adenosylcobalamin [extracellular space] + ATP [cytosol] + H2O [cytosol] => Adenosylcobalamin [cytosol] + ADP [cytosol] + H+ [cytosol] + phosphate [cytosol]. Adenosylcobalamin transport via ABC system, encoded by g.24285.CDS.3257 and g.24285.CDS.270 and g.24285.CDS.650.
- 2-Oxoglutarate [extracellular space] + H+ [extracellular space] <=> 2-Oxoglutarate [cytosol] + H+ [cytosol]. 2-oxoglutarate reversible transport via symport, encoded by g.24285.CDS.4163.
- L-alanyl-L-aspartate [extracellular space] + ATP [cytosol] + H2O [cytosol] => ADP [cytosol] + L-alanyl-L-aspartate [cytosol] + H+ [cytosol] + phosphate [cytosol]. L-alanyl-L-aspartate transport via ABC system, encoded by g.24285.CDS.1476 or (g.24285.CDS.2590 or g.24285.CDS.1842) or g.24285.CDS.1714 or (g.24285.CDS.752 or g.24285.CDS.831 or g.24285.CDS.3539 or g.24285.CDS.54 or g.24285.CDS.881 or g.24285.CDS.3900 or g.24285.CDS.873 or g.24285.CDS.4048) or (g.24285.CDS.2739 or g.24285.CDS.1234 or g.24285.CDS.1841).
- L-alanyl-L-glutamine [extracellular space] + ATP [cytosol] + H2O [cytosol] => ADP [cytosol] + L-alanyl-L-glutamine [cytosol] + H+ [cytosol] + phosphate [cytosol]. L-alanyl-L-glutamine transport via ABC system, encoded by g.24285.CDS.1476 or (g.24285.CDS.1842 or g.24285.CDS.2590) or g.24285.CDS.1714 or (g.24285.CDS.873 or g.24285.CDS.3900 or g.24285.CDS.4048 or g.24285.CDS.881 or g.24285.CDS.3539 or g.24285.CDS.54 or g.24285.CDS.831 or g.24285.CDS.752) or (g.24285.CDS.1841 or g.24285.CDS.1234 or g.24285.CDS.2739).
- L-alanyl-L-glutamate [extracellular space] + ATP [cytosol] + H2O [cytosol] => ADP [cytosol] + L-alanyl-L-glutamate [cytosol] + H+ [cytosol] + phosphate [cytosol]. L-alanyl-L-glutamate transport via ABC system, encoded by g.24285.CDS.1476 or (g.24285.CDS.2590 or g.24285.CDS.1842) or g.24285.CDS.1714 or (g.24285.CDS.3539 or g.24285.CDS.54 or g.24285.CDS.752 or g.24285.CDS.831 or g.24285.CDS.3900 or g.24285.CDS.873 or g.24285.CDS.4048 or g.24285.CDS.881) or (g.24285.CDS.2739 or g.24285.CDS.1234 or g.24285.CDS.1841).
- L-alanylglycine [extracellular space] + ATP [cytosol] + H2O [cytosol] => ADP [cytosol] + L-alanylglycine [cytosol] + H+ [cytosol] + phosphate [cytosol]. L-alanylglycine transport via ABC system, encoded by g.24285.CDS.1476 or (g.24285.CDS.2590 or g.24285.CDS.1842) or g.24285.CDS.1714 or (g.24285.CDS.831 or g.24285.CDS.752 or g.24285.CDS.54 or g.24285.CDS.3539 or g.24285.CDS.881 or g.24285.CDS.4048 or g.24285.CDS.873 or g.24285.CDS.3900) or (g.24285.CDS.1841 or g.24285.CDS.1234 or g.24285.CDS.2739).
- L-alanyl-L-histidine [extracellular space] + ATP [cytosol] + H2O [cytosol] => ADP [cytosol] + L-alanyl-L-histidine [cytosol] + H+ [cytosol] + phosphate [cytosol]. L-alanyl-L-histidine transport via ABC system, encoded by g.24285.CDS.1476 or (g.24285.CDS.2590 or g.24285.CDS.1842) or g.24285.CDS.1714 or (g.24285.CDS.752 or g.24285.CDS.831 or g.24285.CDS.54 or g.24285.CDS.3539 or g.24285.CDS.881 or g.24285.CDS.4048 or g.24285.CDS.3900 or g.24285.CDS.873) or (g.24285.CDS.1841 or g.24285.CDS.2739 or g.24285.CDS.1234).
- L-alanyl-L-leucine [extracellular space] + ATP [cytosol] + H2O [cytosol] => ADP [cytosol] + L-alanyl-L-leucine [cytosol] + H+ [cytosol] + phosphate [cytosol]. L-alanyl-L-leucine transport via ABC system, encoded by g.24285.CDS.1476 or (g.24285.CDS.1842 or g.24285.CDS.2590) or g.24285.CDS.1714 or (g.24285.CDS.831 or g.24285.CDS.752 or g.24285.CDS.3539 or g.24285.CDS.54 or g.24285.CDS.881 or g.24285.CDS.873 or g.24285.CDS.3900 or g.24285.CDS.4048) or (g.24285.CDS.1234 or g.24285.CDS.2739 or g.24285.CDS.1841).
- L-alanyl-L-threonine [extracellular space] + ATP [cytosol] + H2O [cytosol] => ADP [cytosol] + L-alanyl-L-threonine [cytosol] + H+ [cytosol] + phosphate [cytosol]. L-alanyl-L-threonine transport via ABC system, encoded by g.24285.CDS.1476 or (g.24285.CDS.2590 or g.24285.CDS.1842) or g.24285.CDS.1714 or (g.24285.CDS.752 or g.24285.CDS.831 or g.24285.CDS.54 or g.24285.CDS.3539 or g.24285.CDS.881 or g.24285.CDS.4048 or g.24285.CDS.3900 or g.24285.CDS.873) or (g.24285.CDS.1234 or g.24285.CDS.2739 or g.24285.CDS.1841).
- L-alanine [extracellular space] + H+ [extracellular space] <=> L-alanine [cytosol] + H+ [cytosol]. L-Alanine Reversible Transport via Proton Symport, no gene assigned.
- Allantoin [extracellular space] + H+ [extracellular space] <=> Allantoin [cytosol] + H+ [cytosol]. Allatoin transport in via proton symport, encoded by g.24285.CDS.2801 or g.24285.CDS.1688 or g.24285.CDS.425.
- Arbutin [extracellular space] + Phosphoenolpyruvate [cytosol] => Arbutin 6-phosphate [cytosol] + pyruvate [cytosol]. arbutin transport via PEP:Pyr PTS, encoded by unknown gene and g.24285.CDS.1294 and g.24285.CDS.1294 and g.24285.CDS.1294 and g.24285.CDS.1983.
- L-arabinose [extracellular space] + ATP [cytosol] + H2O [cytosol] => ADP [cytosol] + L-arabinose [cytosol] + H+ [cytosol] + phosphate [cytosol]. L-arabinose transport via ABC system (EC 3.6.3.17), encoded by g.24285.CDS.1347 or g.24285.CDS.679 or g.24285.CDS.557 or g.24285.CDS.364.
- L-arabinose [extracellular space] + H+ [extracellular space] <=> L-arabinose [cytosol] + H+ [cytosol]. L-arabinose transport via proton symport, encoded by g.24285.CDS.3422 or g.24285.CDS.2005.
- L-argininium(1+) [extracellular space] + ATP [cytosol] + H2O [cytosol] => ADP [cytosol] + L-argininium(1+) [cytosol] + H+ [cytosol] + phosphate [cytosol]. L-arginine transport via ABC system (EC 3.6.3.21), encoded by g.24285.CDS.384 or g.24285.CDS.616 or g.24285.CDS.762 or g.24285.CDS.37.
- L-argininium(1+) [extracellular space] + Ornithine [cytosol] <=> L-argininium(1+) [cytosol] + Ornithine [extracellular space]. Y+Lat2 Utilized Transport, encoded by g.24285.CDS.342.
- ATP [cytosol] + H2O [cytosol] + Ornithine [extracellular space] => ADP [cytosol] + H+ [cytosol] + Ornithine [cytosol] + phosphate [cytosol]. ornithine transport via ABC system (EC 3.6.3.21), encoded by g.24285.CDS.2774 or g.24285.CDS.701 or g.24285.CDS.990.
- L-argininium(1+) [extracellular space] + H+ [extracellular space] => L-argininium(1+) [cytosol] + H+ [cytosol]. L arginine transport in via proton symport, no gene assigned.
- L-asparagine [extracellular space] + H+ [extracellular space] <=> L-asparagine [cytosol] + H+ [cytosol]. L-asparagine reversible transport via proton symport, no gene assigned.
- L-aspartate(1-) [extracellular space] + ATP [cytosol] + H2O [cytosol] => ADP [cytosol] + L-aspartate(1-) [cytosol] + H+ [cytosol] + phosphate [cytosol]. L-aspartate transport via ABC system (EC 3.6.3.21), encoded by (g.24285.CDS.2041 or g.24285.CDS.2534) and unknown gene and (g.24285.CDS.2305 or g.24285.CDS.2354) and (g.24285.CDS.2923 or g.24285.CDS.2492).
- L-aspartate(1-) [extracellular space] + H+ [extracellular space] => L-aspartate(1-) [cytosol] + H+ [cytosol]. L-aspartate transport in via proton symport, no gene assigned.
- L-aspartate(1-) [extracellular space] + 3 H+ [extracellular space] => L-aspartate(1-) [cytosol] + 3 H+ [cytosol]. L-asparate transport via proton symport (3 H), encoded by unknown gene and g.24285.CDS.4164.
- ATP [cytosol] + butanesulfonate [extracellular space] + H2O [cytosol] => ADP [cytosol] + butanesulfonate [cytosol] + H+ [cytosol] + phosphate [cytosol]. butanesulfonate transport via ABC system, encoded by (g.24285.CDS.371 or g.24285.CDS.3345 or g.24285.CDS.2942) and g.24285.CDS.198 and g.24285.CDS.102.
- calcium(2+) [extracellular space] + H+ [cytosol] => calcium(2+) [cytosol] + H+ [extracellular space]. Calcium transport via proton antiport, irreversible, encoded by g.24285.CDS.120.
- ATP [cytosol] + Cob(I)alamin [extracellular space] + H2O [cytosol] => ADP [cytosol] + Cob(I)alamin [cytosol] + H+ [cytosol] + phosphate [cytosol]. Cob(1)alamin transport via ABC system (EC 3.6.3.33), encoded by g.24285.CDS.650 and g.24285.CDS.270 and g.24285.CDS.4052 and g.24285.CDS.3257.
- ATP [cytosol] + Cob(II)alamin [extracellular space] + H2O [cytosol] => ADP [cytosol] + Cob(II)alamin [cytosol] + H+ [cytosol] + phosphate [cytosol]. Cob(II)alamin transport via ABC system, encoded by g.24285.CDS.650 and g.24285.CDS.270 and g.24285.CDS.3257.
- ATP [cytosol] + Cadmium [cytosol] + H2O [cytosol] => ADP [cytosol] + Cadmium [extracellular space] + H+ [cytosol] + phosphate [cytosol]. cadmium transport out via ABC system (EC 3.6.3.3, 3.6.3.46), encoded by g.24285.CDS.2625 or g.24285.CDS.3631.
- cellobiose [extracellular space] + Phosphoenolpyruvate [cytosol] => 6-Phospho-beta-D-glucosyl-(1,4)-D-glucose [cytosol] + pyruvate [cytosol]. cellobiose transport via PEPPyr PTS, encoded by (g.24285.CDS.2210 and g.24285.CDS.2343) or g.24285.CDS.2509.
- ATP [cytosol] + L-cysteinylglycine [extracellular space] + H2O [cytosol] => ADP [cytosol] + L-cysteinylglycine [cytosol] + H+ [cytosol] + phosphate [cytosol]. L-cysteinylglycine transport via ABC system, encoded by g.24285.CDS.1476 or (g.24285.CDS.1842 or g.24285.CDS.2590) or g.24285.CDS.1714 or (g.24285.CDS.873 or g.24285.CDS.3900 or g.24285.CDS.4048 or g.24285.CDS.881 or g.24285.CDS.3539 or g.24285.CDS.54 or g.24285.CDS.831 or g.24285.CDS.752) or (g.24285.CDS.1841 or g.24285.CDS.2739 or g.24285.CDS.1234).
- Choline [extracellular space] + H+ [extracellular space] <=> Choline [cytosol] + H+ [cytosol]. choline transport via proton symport, reversible, encoded by g.24285.CDS.1421.
- CO2 [extracellular space] <=> CO2 [cytosol]. CO2 Transporter via Diffusion, encoded by unknown gene.
- Co2+ [cytosol] <=> Co2+ [extracellular space]. cobalt transport in/out via permease (no H+), encoded by g.24285.CDS.2280 or g.24285.CDS.3015.
- cytosine [extracellular space] + H+ [extracellular space] <=> cytosine [cytosol] + H+ [cytosol]. cytosine transport inout via proton symporter, encoded by g.24285.CDS.2801 or g.24285.CDS.1688 or g.24285.CDS.425.
- Cyanate [extracellular space] + H+ [extracellular space] => Cyanate [cytosol] + H+ [cytosol]. Cyanate transport via proton symport, encoded by g.24285.CDS.1430 or g.24285.CDS.2140.
- L-cysteine [extracellular space] + H+ [extracellular space] <=> L-cysteine [cytosol] + H+ [cytosol]. L-cysteine reversible transport via proton symport, no gene assigned.
- Cytidine [extracellular space] + H+ [extracellular space] <=> Cytidine [cytosol] + H+ [cytosol]. Cytidine Transport in via Proton Symport, Reversible, encoded by (g.24285.CDS.4135 or g.24285.CDS.2763) or g.24285.CDS.1365.
- Diacetyl [cytosol] + H+ [extracellular space] => Diacetyl [extracellular space] + H+ [cytosol]. diacetyl transport out via proton antiport, no gene assigned.
- 2-deoxyadenosine [extracellular space] + H+ [extracellular space] <=> 2-deoxyadenosine [cytosol] + H+ [cytosol]. deoxyadenosine transport in via proton symport reversible, encoded by (g.24285.CDS.4135 or g.24285.CDS.2763) and g.24285.CDS.1365.
- D-alanine [extracellular space] + H+ [extracellular space] <=> D-alanine [cytosol] + H+ [cytosol]. D-Alanine Transport via Proton Symport, encoded by g.24285.CDS.842 or (g.24285.CDS.842 and unknown gene).
- Deoxycytidine [extracellular space] + H+ [extracellular space] <=> Deoxycytidine [cytosol] + H+ [cytosol]. deoxycytidine transport in via proton symport reversible, encoded by (g.24285.CDS.4135 or g.24285.CDS.2763) or g.24285.CDS.1365.
- 2-Dehydro-3-deoxy-D-gluconate [extracellular space] + H+ [extracellular space] <=> 2-Dehydro-3-deoxy-D-gluconate [cytosol] + H+ [cytosol]. 2-dehydro-3-deoxy-D-gluconate transport via proton symport, reversible, encoded by g.24285.CDS.470.
- Deoxyguanosine [extracellular space] + H+ [extracellular space] => Deoxyguanosine [cytosol] + H+ [cytosol]. deoxyguanosine transport in via proton symport, encoded by (g.24285.CDS.4135 or g.24285.CDS.2763) or g.24285.CDS.1365.
- Deoxyinosine [extracellular space] + H+ [extracellular space] => Deoxyinosine [cytosol] + H+ [cytosol]. deoxyinosine transport in via proton symport, encoded by (g.24285.CDS.2763 or g.24285.CDS.4135) or g.24285.CDS.1365.
- dopaminium(1+) [cytosol] + H+ [cytosol] => dopaminium(1+) [extracellular space] + H+ [extracellular space]. Dopamine transport out via proton symport, no gene assigned.
- ATP [cytosol] + 2-deoxy-D-ribose [extracellular space] + H2O [cytosol] => ADP [cytosol] + 2-deoxy-D-ribose [cytosol] + H+ [cytosol] + phosphate [cytosol]. Deoxyribose transport via ABC system, encoded by g.24285.CDS.4092 and (g.24285.CDS.4306 or g.24285.CDS.806 or g.24285.CDS.399 or g.24285.CDS.1934 or g.24285.CDS.2912 or g.24285.CDS.587) and (g.24285.CDS.1008 or g.24285.CDS.915 or g.24285.CDS.2754 or g.24285.CDS.143 or g.24285.CDS.549 or g.24285.CDS.4252 or g.24285.CDS.4031) and (g.24285.CDS.1142 or g.24285.CDS.128 or g.24285.CDS.4203 or g.24285.CDS.294 or g.24285.CDS.3250).
- H+ [extracellular space] + D-serine [extracellular space] <=> H+ [cytosol] + D-serine [cytosol]. d_Serine transport via proton symport, encoded by g.24285.CDS.842.
- Deoxyuridine [extracellular space] + H+ [extracellular space] => Deoxyuridine [cytosol] + H+ [cytosol]. deoxyuridine transport in via proton symport, encoded by (g.24285.CDS.2763 or g.24285.CDS.4135) or g.24285.CDS.1365.
- H+ [extracellular space] + (R)-lactate [extracellular space] <=> H+ [cytosol] + (R)-lactate [cytosol]. D-Lactate Transport via Proton Symport, no gene assigned.
- etha [extracellular space] + H+ [extracellular space] => Ethanolamine [cytosol] + H+ [cytosol]. Ethanolamine transport in via proton symport, encoded by g.24285.CDS.2574.
- ATP [cytosol] + ethanesulfonate [extracellular space] + H2O [cytosol] => ADP [cytosol] + ethanesulfonate [cytosol] + H+ [cytosol] + phosphate [cytosol]. ethanesulfonate transport via ABC system, encoded by g.24285.CDS.102 and g.24285.CDS.198 and (g.24285.CDS.2942 or g.24285.CDS.3345 or g.24285.CDS.371).
- ethanol [extracellular space] <=> ethanol [cytosol]. Ethanol Reversible Transport, no gene assigned.
- L-Fucose 1-phosphate [extracellular space] + 2 phosphate [cytosol] <=> L-Fucose 1-phosphate [cytosol] + 2 phosphate [extracellular space]. Fucose 1-phosphate transport via phosphate antiport, encoded by g.24285.CDS.2997.
- ATP [cytosol] + Fe2+ [extracellular space] + H2O [cytosol] => ADP [cytosol] + Fe2+ [cytosol] + H+ [cytosol] + phosphate [cytosol]. iron (II) transport via ABC system, encoded by g.24285.CDS.3661.
- 2 Fe2+ + H+ + NAD+ <=> 2 Fe3+ + NADH in the cytosol. Fe2 NAD oxidoreductase, encoded by g.24285.CDS.337.
- ATP [cytosol] + Fe3+ [extracellular space] + H2O [cytosol] => ADP [cytosol] + Fe3+ [cytosol] + H+ [cytosol] + phosphate [cytosol]. iron (III) transport via ABC system (EC 3.6.3.30), encoded by unknown gene.
- Fe3+ [extracellular space] => Fe3+ [cytosol]. iron III transport, encoded by g.24285.CDS.996 and g.24285.CDS.1145.
- ATP [cytosol] + Ferrichrome [extracellular space] + H2O [cytosol] => ADP [cytosol] + Ferrichrome [cytosol] + H+ [cytosol] + phosphate [cytosol]. Ferrichrome transport via ABC module, encoded by g.24285.CDS.3529 and unknown gene and g.24285.CDS.3840 and g.24285.CDS.3442.
- ATP [cytosol] + 2 Citrate [extracellular space] + Fe3+ [extracellular space] + H2O [cytosol] => ADP [cytosol] + 2 Citrate [cytosol] + Fe3+ [cytosol] + H+ [cytosol] + phosphate [cytosol]. iron (III) dicitrate transport via ABC system, encoded by g.24285.CDS.2533.
- Folate [extracellular space] + H+ [extracellular space] <=> Folate [cytosol] + H+ [cytosol]. Folate transport via proton simport, encoded by unknown gene.
- Formate [extracellular space] + H+ [extracellular space] <=> Formate [cytosol] + H+ [cytosol]. formate transport in via proton symport, no gene assigned.
- D-Fructose [extracellular space] + Phosphoenolpyruvate [cytosol] => D-Fructose 1-phosphate [cytosol] + pyruvate [cytosol]. D-fructose transport via PEP:Pyr PTS, encoded by unknown gene and (g.24285.CDS.2554 or g.24285.CDS.3203) and (g.24285.CDS.2554 or g.24285.CDS.3203) and (g.24285.CDS.3020 or g.24285.CDS.2197 or g.24285.CDS.3203) and g.24285.CDS.1983.
- Fumarate [extracellular space] + H+ [extracellular space] <=> Fumarate [cytosol] + H+ [cytosol]. fumarate reversible transport via symport, encoded by g.24285.CDS.1939.
- D-Glucose 6-phosphate [extracellular space] + 2 phosphate [cytosol] <=> D-Glucose 6-phosphate [cytosol] + 2 phosphate [extracellular space]. Glucose-6-phosphate transport via phosphate antiport, encoded by g.24285.CDS.2997.
- D-Galactarate [extracellular space] + H+ [extracellular space] <=> D-Galactarate [cytosol] + H+ [cytosol]. galactarate transport in via proton symport, encoded by g.24285.CDS.4300 or g.24285.CDS.3143.
- D-Galactonate [extracellular space] + H+ [extracellular space] <=> D-Galactonate [cytosol] + H+ [cytosol]. D-galactonate transport via proton symport, reversible, encoded by g.24285.CDS.3837 or g.24285.CDS.2417 or g.24285.CDS.847.
- galactitol [extracellular space] + Phosphoenolpyruvate [cytosol] => Galactitol 1-phosphate [cytosol] + pyruvate [cytosol]. Galactitol transport via PEP:Pyr PTS, encoded by unknown gene and g.24285.CDS.1983 and unknown genes.
- D-Galacturonate [cytosol] + H+ [cytosol] <=> D-Galacturonate [extracellular space] + H+ [extracellular space]. galacturonate transport in via proton symport, encoded by g.24285.CDS.2761 or g.24285.CDS.2709.
- ATP [cytosol] + D-Galactose [extracellular space] + H2O [cytosol] => ADP [cytosol] + D-Galactose [cytosol] + H+ [cytosol] + phosphate [cytosol]. D-galactose transport via ABC system (EC 3.6.3.17), encoded by (g.24285.CDS.2558 or g.24285.CDS.3129) and g.24285.CDS.2412 and g.24285.CDS.2475.
- D-Galactose [extracellular space] + 2 H+ [extracellular space] <=> D-Galactose [cytosol] + 2 H+ [cytosol]. D-Galactose Transport via Proton Symport, encoded by (g.24285.CDS.3422 or g.24285.CDS.2005) or g.24285.CDS.3444.
- D-Glucosamine [extracellular space] + Phosphoenolpyruvate [cytosol] => D-Glucosamine 6-phosphate [cytosol] + pyruvate [cytosol]. D-glucosamine transport via PEP:Pyr PTS, encoded by unknown gene and g.24285.CDS.1983.
- D-Glucosamine [extracellular space] + H+ [extracellular space] <=> D-Glucosamine [cytosol] + H+ [cytosol]. glucosamine transport (proton symport), no gene assigned.
- glycolaldehyde [extracellular space] <=> glycolaldehyde [cytosol]. Glycoaldehydye reversible transport, no gene assigned.
- D-gluconate [extracellular space] + H+ [extracellular space] <=> D-gluconate [cytosol] + H+ [cytosol]. D-gluconate transport via proton symport, reversible, encoded by g.24285.CDS.2642.
- D-glucarate(2-) [extracellular space] + H+ [extracellular space] <=> D-glucarate(2-) [cytosol] + H+ [cytosol]. glucarate transport in via proton symport, encoded by g.24285.CDS.3143 or g.24285.CDS.4300.
- D-glucuronate [extracellular space] + H+ [extracellular space] <=> D-glucuronate [cytosol] + H+ [cytosol]. glucuronate transport in via proton symport, encoded by g.24285.CDS.2709 or g.24285.CDS.2761.
- ATP [cytosol] + D-glucose [extracellular space] + H2O [cytosol] => ADP [cytosol] + D-glucose [cytosol] + H+ [cytosol] + phosphate [cytosol]. D-glucose transport via ABC system (EC 3.6.3.17), encoded by g.24285.CDS.1347.
- D-glucose [extracellular space] + Phosphoenolpyruvate [cytosol] => D-Glucose 6-phosphate [cytosol] + pyruvate [cytosol]. D-glucose transport via PEP:Pyr PTS, encoded by (g.24285.CDS.835 and g.24285.CDS.2132 and g.24285.CDS.835) or (g.24285.CDS.1983 and g.24285.CDS.835 and g.24285.CDS.2132 and unknown gene and g.24285.CDS.835) or ((g.24285.CDS.663 or g.24285.CDS.309) and (g.24285.CDS.309 or g.24285.CDS.663)).
- D-glucose [extracellular space] + H+ [extracellular space] => D-glucose [cytosol] + H+ [cytosol]. D-glucose transport in via proton symport, encoded by g.24285.CDS.3444.
- ATP [cytosol] + L-glutamine [extracellular space] + H2O [cytosol] => ADP [cytosol] + L-glutamine [cytosol] + H+ [cytosol] + phosphate [cytosol]. L-glutamine transport via ABC system (EC 3.6.3.21), encoded by unknown genes and g.24285.CDS.736.
- L-glutamine [extracellular space] + H+ [extracellular space] <=> L-glutamine [cytosol] + H+ [cytosol]. L-glutamine reversible transport via proton symport, no gene assigned.
- ATP [cytosol] + L-glutamate(1-) [extracellular space] + H2O [cytosol] => ADP [cytosol] + L-glutamate(1-) [cytosol] + H+ [cytosol] + phosphate [cytosol]. L-glutamate transport via ABC system (EC 3.6.3.21), encoded by (g.24285.CDS.2534 or g.24285.CDS.2041) and (g.24285.CDS.2305 or g.24285.CDS.2354) and unknown gene and (g.24285.CDS.2923 or g.24285.CDS.2492).
- L-glutamate(1-) [extracellular space] + H+ [extracellular space] <=> L-glutamate(1-) [cytosol] + H+ [cytosol]. L-glutamate transport via proton symport, reversible, encoded by g.24285.CDS.3987.
- ATP [cytosol] + Glycyl-L-asparagine [extracellular space] + H2O [cytosol] => ADP [cytosol] + Glycyl-L-asparagine [cytosol] + H+ [cytosol] + phosphate [cytosol]. Glycyl-L-asparagine transport via ABC system, encoded by g.24285.CDS.1476 or (g.24285.CDS.2590 or g.24285.CDS.1842) or g.24285.CDS.1714 or (g.24285.CDS.881 or g.24285.CDS.3900 or g.24285.CDS.873 or g.24285.CDS.4048 or g.24285.CDS.752 or g.24285.CDS.831 or g.24285.CDS.3539 or g.24285.CDS.54) or (g.24285.CDS.2739 or g.24285.CDS.1234 or g.24285.CDS.1841).
- ATP [cytosol] + Glycyl-L-aspartate [extracellular space] + H2O [cytosol] => ADP [cytosol] + Glycyl-L-aspartate [cytosol] + H+ [cytosol] + phosphate [cytosol]. Glycyl-L-aspartate transport via ABC system, encoded by g.24285.CDS.1476 or (g.24285.CDS.1842 or g.24285.CDS.2590) or g.24285.CDS.1714 or (g.24285.CDS.831 or g.24285.CDS.752 or g.24285.CDS.54 or g.24285.CDS.3539 or g.24285.CDS.881 or g.24285.CDS.4048 or g.24285.CDS.873 or g.24285.CDS.3900) or (g.24285.CDS.1841 or g.24285.CDS.2739 or g.24285.CDS.1234).
- ATP [cytosol] + glycine betaine [extracellular space] + H2O [cytosol] => ADP [cytosol] + glycine betaine [cytosol] + H+ [cytosol] + phosphate [cytosol]. Glycine betaine transport via ABC system, encoded by (g.24285.CDS.4288 or g.24285.CDS.621) or g.24285.CDS.4222.
- ATP [cytosol] + Glycerol 3-phosphate [extracellular space] + H2O [cytosol] => ADP [cytosol] + Glycerol 3-phosphate [cytosol] + H+ [cytosol] + phosphate [cytosol]. sn-Glycerol 3-phosphate transport via ABC system (EC 3.6.3.20), encoded by g.24285.CDS.3784 or g.24285.CDS.3351 or g.24285.CDS.2952 or g.24285.CDS.3062.
- Glycerol 3-phosphate [extracellular space] + H+ [extracellular space] <=> Glycerol 3-phosphate [cytosol] + H+ [cytosol]. glycerol-3-phosphate transport in via proton symport, encoded by g.24285.CDS.3383.
- ATP [cytosol] + Gly-Cys [extracellular space] + H2O [cytosol] => ADP [cytosol] + Gly-Cys [cytosol] + H+ [cytosol] + phosphate [cytosol]. Gly-Cys ABC transporter, encoded by g.24285.CDS.1476 or (g.24285.CDS.1842 or g.24285.CDS.2590) or g.24285.CDS.1714 or (g.24285.CDS.54 or g.24285.CDS.3539 or g.24285.CDS.831 or g.24285.CDS.752 or g.24285.CDS.4048 or g.24285.CDS.873 or g.24285.CDS.3900 or g.24285.CDS.881) or (g.24285.CDS.2739 or g.24285.CDS.1234 or g.24285.CDS.1841).
- Glycerol [cytosol] <=> Glycerol [extracellular space]. Glycerol Transport via Channel, encoded by g.24285.CDS.3994.
- ATP [cytosol] + Glycyl-L-glutamine [extracellular space] + H2O [cytosol] => ADP [cytosol] + Glycyl-L-glutamine [cytosol] + H+ [cytosol] + phosphate [cytosol]. Glycyl-L-glutamine transport via ABC system, encoded by g.24285.CDS.1476 or (g.24285.CDS.2590 or g.24285.CDS.1842) or g.24285.CDS.1714 or (g.24285.CDS.881 or g.24285.CDS.3900 or g.24285.CDS.873 or g.24285.CDS.4048 or g.24285.CDS.752 or g.24285.CDS.831 or g.24285.CDS.3539 or g.24285.CDS.54) or (g.24285.CDS.1841 or g.24285.CDS.1234 or g.24285.CDS.2739).
- ATP [cytosol] + Glycyl-L-glutamate [extracellular space] + H2O [cytosol] => ADP [cytosol] + Glycyl-L-glutamate [cytosol] + H+ [cytosol] + phosphate [cytosol]. Glycyl-L-glutamate transport via ABC system, encoded by g.24285.CDS.1476 or (g.24285.CDS.2590 or g.24285.CDS.1842) or g.24285.CDS.1714 or (g.24285.CDS.3539 or g.24285.CDS.54 or g.24285.CDS.752 or g.24285.CDS.831 or g.24285.CDS.3900 or g.24285.CDS.873 or g.24285.CDS.4048 or g.24285.CDS.881) or (g.24285.CDS.1841 or g.24285.CDS.2739 or g.24285.CDS.1234).
- Glycylleucine [extracellular space] + H+ [extracellular space] => Glycylleucine [cytosol] + H+ [cytosol]. Transport of Glycylleucine by the Apical Pept1 Amino Acid Transporters, encoded by g.24285.CDS.1476 or (g.24285.CDS.2590 or g.24285.CDS.1842) or g.24285.CDS.1714 or (g.24285.CDS.3539 or g.24285.CDS.54 or g.24285.CDS.831 or g.24285.CDS.752 or g.24285.CDS.873 or g.24285.CDS.3900 or g.24285.CDS.4048 or g.24285.CDS.881) or (g.24285.CDS.1841 or g.24285.CDS.2739 or g.24285.CDS.1234).
- ATP [cytosol] + Glycyl-L-methionine [extracellular space] + H2O [cytosol] => ADP [cytosol] + Glycyl-L-methionine [cytosol] + H+ [cytosol] + phosphate [cytosol]. Glycyl-L-methionine transport via ABC system, encoded by g.24285.CDS.1476 or (g.24285.CDS.1842 or g.24285.CDS.2590) or g.24285.CDS.1714 or (g.24285.CDS.4048 or g.24285.CDS.873 or g.24285.CDS.3900 or g.24285.CDS.881 or g.24285.CDS.54 or g.24285.CDS.3539 or g.24285.CDS.831 or g.24285.CDS.752) or (g.24285.CDS.2739 or g.24285.CDS.1234 or g.24285.CDS.1841).
- ATP [cytosol] + Glycylphenylalanine [extracellular space] + H2O [cytosol] => ADP [cytosol] + Glycylphenylalanine [cytosol] + H+ [cytosol] + phosphate [cytosol]. Glycyl-L-phenylalanine transport via ABC system, encoded by g.24285.CDS.1476 or (g.24285.CDS.1842 or g.24285.CDS.2590) or g.24285.CDS.1714 or (g.24285.CDS.4048 or g.24285.CDS.873 or g.24285.CDS.3900 or g.24285.CDS.881 or g.24285.CDS.54 or g.24285.CDS.3539 or g.24285.CDS.831 or g.24285.CDS.752) or (g.24285.CDS.1234 or g.24285.CDS.2739 or g.24285.CDS.1841).
- ATP [cytosol] + Glycylproline [extracellular space] + H2O [cytosol] => ADP [cytosol] + Glycylproline [cytosol] + H+ [cytosol] + phosphate [cytosol]. Glycyl-L-proline transport via ABC system, encoded by g.24285.CDS.1476 or (g.24285.CDS.2590 or g.24285.CDS.1842) or g.24285.CDS.1714 or (g.24285.CDS.3900 or g.24285.CDS.873 or g.24285.CDS.4048 or g.24285.CDS.881 or g.24285.CDS.3539 or g.24285.CDS.54 or g.24285.CDS.752 or g.24285.CDS.831) or (g.24285.CDS.2739 or g.24285.CDS.1234 or g.24285.CDS.1841).

Subsystem: Transport, extracellular